Transport reactions in Homo sapiens (part 4 of 20)
Subsystem of blankName (saracardoso/Metabolic_Models), a genome-scale metabolic model of Homo sapiens. It holds 4034 reactions and 586 genes.

reaction | equation | compartment | EC | gene rule | PMID
MAR06235 | GSH [cytosol] + HCO3- [cytosol] + prostaglandin F1alpha [extracellular] → GSH [extracellular] + HCO3- [extracellular] + prostaglandin F1alpha [cytosol] | several | - | SLCO2A1 | 11076394, 11076396, 14579113 Closed in the default model.
MAR06270 | prostaglandin F1alpha [cytosol] ⇌ prostaglandin F1alpha [extracellular] | several | - | SLC22A10 | 12883891, 12856180, 11023036, 1554704, 18021224, 4553030, 793184, 8725559, 8781017, 12739169
MAR06196 | glutathionyl-leukotriene C4 [cytosol] + HCO3- [cytosol] + prostaglandin F1alpha [extracellular] → glutathionyl-leukotriene C4 [extracellular] + HCO3- [extracellular] + prostaglandin F1alpha [cytosol] | several | - | SLCO1B1 | 14579113, 11076396 Closed in the default model.
MAR06197 | HCO3- [cytosol] + prostaglandin F1alpha [extracellular] + S-glutathionyl-2-4-dinitrobenzene [cytosol] → HCO3- [extracellular] + prostaglandin F1alpha [cytosol] + S-glutathionyl-2-4-dinitrobenzene [extracellular] | several | - | SLCO1B1 | 14579113, 11076396 Closed in the default model.
MAR06198 | HCO3- [cytosol] + prostaglandin F1alpha [extracellular] + S-glutathionyl-ethacrynic acid [cytosol] → HCO3- [extracellular] + prostaglandin F1alpha [cytosol] + S-glutathionyl-ethacrynic acid [extracellular] | several | - | SLCO1B1 | 14579113, 11076396 Closed in the default model.
MAR06236 | GSH [cytosol] + HCO3- [cytosol] + prostaglandin F2alpha [extracellular] → GSH [extracellular] + HCO3- [extracellular] + prostaglandin F2alpha [cytosol] | several | - | SLCO2A1 | 11076394, 11076396, 14579113 Closed in the default model.
MAR06237 | GSH [cytosol] + HCO3- [cytosol] + prostaglandin F2beta [extracellular] → GSH [extracellular] + HCO3- [extracellular] + prostaglandin F2beta [cytosol] | several | - | SLCO2A1 | 11076394, 11076396, 14579113 Closed in the default model.
MAR06271 | prostaglandin F2beta [cytosol] → prostaglandin F2beta [extracellular] | several | - | SLC22A10 | 12883891, 12856180, 11023036, 1554704, 18021224, 4553030, 793184, 8725559, 8781017, 12739169 Closed in the default model.
MAR06202 | glutathionyl-leukotriene C4 [cytosol] + HCO3- [cytosol] + prostaglandin F2beta [extracellular] → glutathionyl-leukotriene C4 [extracellular] + HCO3- [extracellular] + prostaglandin F2beta [cytosol] | several | - | SLCO1B1 | 14579113, 11076396 Closed in the default model.
MAR06203 | HCO3- [cytosol] + prostaglandin F2beta [extracellular] + S-glutathionyl-2-4-dinitrobenzene [cytosol] → HCO3- [extracellular] + prostaglandin F2beta [cytosol] + S-glutathionyl-2-4-dinitrobenzene [extracellular] | several | - | SLCO1B1 | 14579113, 11076396 Closed in the default model.
MAR06204 | HCO3- [cytosol] + prostaglandin F2beta [extracellular] + S-glutathionyl-ethacrynic acid [cytosol] → HCO3- [extracellular] + prostaglandin F2beta [cytosol] + S-glutathionyl-ethacrynic acid [extracellular] | several | - | SLCO1B1 | 14579113, 11076396 Closed in the default model.
MAR06238 | GSH [cytosol] + HCO3- [cytosol] + prostaglandin G2 [extracellular] → GSH [extracellular] + HCO3- [extracellular] + prostaglandin G2 [cytosol] | several | - | SLCO2A1 | 11076394, 11076396, 14579113 Closed in the default model.
MAR06272 | prostaglandin G2 [cytosol] → prostaglandin G2 [extracellular] | several | - | SLC22A10 | 12883891, 12856180, 11023036, 1554704, 18021224, 4553030, 793184, 8725559, 8781017, 12739169 Closed in the default model.
MAR06205 | glutathionyl-leukotriene C4 [cytosol] + HCO3- [cytosol] + prostaglandin G2 [extracellular] → glutathionyl-leukotriene C4 [extracellular] + HCO3- [extracellular] + prostaglandin G2 [cytosol] | several | - | SLCO1B1 | 14579113, 11076396 Closed in the default model.
MAR01306 | prostaglandin G2 [cytosol] → prostaglandin G2 [endoplasmic reticulum] | several | - | - | - Closed in the default model.
MAR06206 | HCO3- [cytosol] + prostaglandin G2 [extracellular] + S-glutathionyl-2-4-dinitrobenzene [cytosol] → HCO3- [extracellular] + prostaglandin G2 [cytosol] + S-glutathionyl-2-4-dinitrobenzene [extracellular] | several | - | SLCO1B1 | 14579113, 11076396 Closed in the default model.
MAR06207 | HCO3- [cytosol] + prostaglandin G2 [extracellular] + S-glutathionyl-ethacrynic acid [cytosol] → HCO3- [extracellular] + prostaglandin G2 [cytosol] + S-glutathionyl-ethacrynic acid [extracellular] | several | - | SLCO1B1 | 14579113, 11076396 Closed in the default model.
MAR06239 | GSH [cytosol] + HCO3- [cytosol] + prostaglandin H2 [extracellular] → GSH [extracellular] + HCO3- [extracellular] + prostaglandin H2 [cytosol] | several | - | SLCO2A1 | 11076394, 11076396, 14579113 Closed in the default model.
MAR06273 | prostaglandin H2 [cytosol] → prostaglandin H2 [extracellular] | several | - | SLC22A10 | 12883891, 12856180, 11023036, 1554704, 18021224, 4553030, 793184, 8725559, 8781017, 12739169 Closed in the default model.
MAR06208 | glutathionyl-leukotriene C4 [cytosol] + HCO3- [cytosol] + prostaglandin H2 [extracellular] → glutathionyl-leukotriene C4 [extracellular] + HCO3- [extracellular] + prostaglandin H2 [cytosol] | several | - | SLCO1B1 | 14579113, 11076396 Closed in the default model.
MAR01311 | prostaglandin H2 [cytosol] ⇌ prostaglandin H2 [endoplasmic reticulum] | several | - | - | -
MAR06209 | HCO3- [cytosol] + prostaglandin H2 [extracellular] + S-glutathionyl-2-4-dinitrobenzene [cytosol] → HCO3- [extracellular] + prostaglandin H2 [cytosol] + S-glutathionyl-2-4-dinitrobenzene [extracellular] | several | - | SLCO1B1 | 14579113, 11076396 Closed in the default model.
MAR06210 | HCO3- [cytosol] + prostaglandin H2 [extracellular] + S-glutathionyl-ethacrynic acid [cytosol] → HCO3- [extracellular] + prostaglandin H2 [cytosol] + S-glutathionyl-ethacrynic acid [extracellular] | several | - | SLCO1B1 | 14579113, 11076396 Closed in the default model.
MAR08936 | HCO3- [cytosol] + prostaglandin H2 [extracellular] → HCO3- [extracellular] + prostaglandin H2 [cytosol] | several | - | SLCO2A1 | - Closed in the default model.
MAR06240 | GSH [cytosol] + HCO3- [cytosol] + prostaglandin I2 [extracellular] → GSH [extracellular] + HCO3- [extracellular] + prostaglandin I2 [cytosol] | several | - | SLCO2A1 | 11076394, 11076396, 14579113 Closed in the default model.
MAR06274 | prostaglandin I2 [cytosol] → prostaglandin I2 [extracellular] | several | - | SLC22A10 | 12883891, 12856180, 11023036, 1554704, 18021224, 4553030, 793184, 8725559, 8781017, 12739169 Closed in the default model.
MAR06211 | glutathionyl-leukotriene C4 [cytosol] + HCO3- [cytosol] + prostaglandin I2 [extracellular] → glutathionyl-leukotriene C4 [extracellular] + HCO3- [extracellular] + prostaglandin I2 [cytosol] | several | - | SLCO1B1 | 14579113, 11076396 Closed in the default model.
MAR01309 | prostaglandin I2 [cytosol] → prostaglandin I2 [endoplasmic reticulum] | several | - | - | - Closed in the default model.
Formation of Prostaglandin I2 | prostaglandin I2 → 15-Keto-Prostaglandin F2A | cytosol | - | - | 21962087 Closed in the default model.
MAR06212 | HCO3- [cytosol] + prostaglandin I2 [extracellular] + S-glutathionyl-2-4-dinitrobenzene [cytosol] → HCO3- [extracellular] + prostaglandin I2 [cytosol] + S-glutathionyl-2-4-dinitrobenzene [extracellular] | several | - | SLCO1B1 | 14579113, 11076396 Closed in the default model.
MAR06213 | HCO3- [cytosol] + prostaglandin I2 [extracellular] + S-glutathionyl-ethacrynic acid [cytosol] → HCO3- [extracellular] + prostaglandin I2 [cytosol] + S-glutathionyl-ethacrynic acid [extracellular] | several | - | SLCO1B1 | 14579113, 11076396 Closed in the default model.
MAR08937 | HCO3- [cytosol] + prostaglandin I2 [extracellular] → HCO3- [extracellular] + prostaglandin I2 [cytosol] | several | - | - | - Closed in the default model.
MAR04940 | GSH [cytosol] + Pi [mitochondria] → GSH [mitochondria] + Pi [cytosol] | several | - | SLC25A10 | 15845418, 16600197, 9639574 Closed in the default model.
MAR09014 | GSH [cytosol] → GSH [peroxisome] | several | - | - | -
MAR01035 | GSH [cytosol] ⇌ GSH [endoplasmic reticulum] | several | - | - | -
Utilized Transport | GSH [cytosol] → GSH [extracellular] | several | 1.8.1.9 | - | 15845416 Closed in the default model.
Resistance-Nodulation-Cell Division (Rnd) Tcdb:2.A.60.1.2 | GSH [cytosol] + HCO3- [cytosol] + 10-HETE [extracellular] → 10-HETE [cytosol] + GSH [extracellular] + HCO3- [extracellular] | several | - | SLCO2A1 | 11076394, 11076396, 14579113 Closed in the default model.
Organic Anion Transporter 5 Utilized Transport | 10-HETE [extracellular] ⇌ 10-HETE [cytosol] | several | - | SLC22A10 | 11023036, 12739169, 12856180, 12883891, 1554704, 18021224, 4553030, 793184, 8725559, 8781017
Transport of W-Hydroxyl Arachidonic Acid, Active Transport | 10-HETE [cytosol] + ATP [cytosol] + H2O [cytosol] → ADP [cytosol] + H+ [cytosol] + Pi [cytosol] + 10-HETE [extracellular] | several | - | - | 24653705, 9831619, 5555776, 23104810 Closed in the default model.
Resistance-Nodulation-Cell Division (Rnd) Tcdb:2.A.60.1.5 | glutathionyl-leukotriene C4 [cytosol] + HCO3- [cytosol] + 10-HETE [extracellular] → 10-HETE [cytosol] + glutathionyl-leukotriene C4 [extracellular] + HCO3- [extracellular] | several | - | SLCO1B1 | 11076396, 14579113 Closed in the default model.
Transport of W-Hydroxyl Arachidonic Acid, Diffusion | 10-HETE [cytosol] → 10-HETE [extracellular] | several | - | - | - Closed in the default model.
Resistance-Nodulation-Cell Division (Rnd) Tcdb:2.A.60.1.5 | HCO3- [cytosol] + S-glutathionyl-2-4-dinitrobenzene [cytosol] + 10-HETE [extracellular] → 10-HETE [cytosol] + HCO3- [extracellular] + S-glutathionyl-2-4-dinitrobenzene [extracellular] | several | - | SLCO1B1 | 11076396, 14579113 Closed in the default model.
Resistance-Nodulation-Cell Division (Rnd) Tcdb:2.A.60.1.5 | HCO3- [cytosol] + S-glutathionyl-ethacrynic acid [cytosol] + 10-HETE [extracellular] → 10-HETE [cytosol] + HCO3- [extracellular] + S-glutathionyl-ethacrynic acid [extracellular] | several | - | SLCO1B1 | 11076396, 14579113 Closed in the default model.
Bile Acid Intracellular Transport | taurocholate [extracellular] ⇌ taurocholate [cytosol] | several | 6.2.1.5 | - | -
MAR05443 | ATP [cytosol] + glutathionyl-leukotriene C4 [cytosol] + H2O [cytosol] → ADP [cytosol] + glutathionyl-leukotriene C4 [extracellular] + H+ [cytosol] + Pi [cytosol] | several | - | ABCC5 | -
MAR06108 | bilirubin [extracellular] + glutathionyl-leukotriene C4 [cytosol] + HCO3- [cytosol] → bilirubin [cytosol] + glutathionyl-leukotriene C4 [extracellular] + HCO3- [extracellular] | several | - | SLCO1A2 and SLCO1B3 | 14579113, 11076396 Closed in the default model.
MAR06123 | arachidonate [extracellular] + glutathionyl-leukotriene C4 [cytosol] + HCO3- [cytosol] → arachidonate [cytosol] + glutathionyl-leukotriene C4 [extracellular] + HCO3- [extracellular] | several | - | SLCO1B1 | 14579113, 11076396 Closed in the default model.
MAR06130 | estrone 3-sulfate [extracellular] + glutathionyl-leukotriene C4 [cytosol] + HCO3- [cytosol] → estrone 3-sulfate [cytosol] + glutathionyl-leukotriene C4 [extracellular] + HCO3- [extracellular] | several | - | SLCO1B1 | 14579113, 11076396 Closed in the default model.
MAR07944 | estrone 3-sulfate [cytosol] → estrone 3-sulfate [endoplasmic reticulum] | several | - | - | - Closed in the default model.
Estrone-Sulphate Transport by ABCa11 | ATP [cytosol] + estrone 3-sulfate [cytosol] + H2O [cytosol] → ADP [cytosol] + estrone 3-sulfate [extracellular] + H+ [cytosol] + Pi [cytosol] | several | - | ABCC11 | - Closed in the default model.
MAR06129 | estrone 3-sulfate [extracellular] + HCO3- [cytosol] → estrone 3-sulfate [cytosol] + HCO3- [extracellular] | several | - | SLCO1A2 or SLCO4A1 or SLCO1B3 or SLCO1B1 or SLCO2B1 or SLCO1C1 or SLCO3A1 | - Closed in the default model.
MAR06131 | estrone 3-sulfate [extracellular] + HCO3- [cytosol] + S-glutathionyl-2-4-dinitrobenzene [cytosol] → estrone 3-sulfate [cytosol] + HCO3- [extracellular] + S-glutathionyl-2-4-dinitrobenzene [extracellular] | several | - | SLCO1B1 | 14579113, 11076396 Closed in the default model.
MAR06132 | estrone 3-sulfate [extracellular] + HCO3- [cytosol] + S-glutathionyl-ethacrynic acid [cytosol] → estrone 3-sulfate [cytosol] + HCO3- [extracellular] + S-glutathionyl-ethacrynic acid [extracellular] | several | - | SLCO1B1 | 14579113, 11076396 Closed in the default model.
MAR06248 | estrone 3-sulfate [extracellular] → estrone 3-sulfate [cytosol] | several | - | SLCO2B1 | 12883891, 12856180, 11023036, 1554704, 18021224, 4553030, 793184, 8725559, 8781017, 12739169
MAR07946 | estrone 3-sulfate [extracellular] + 2 Na+ [extracellular] → estrone 3-sulfate [cytosol] + 2 Na+ [cytosol] | several | - | SLC10A1 or SLC10A2 | - Closed in the default model.
Estrone-Sulphate Transport by ABCa8 | ATP [cytosol] + estrone 3-sulfate [extracellular] + H2O [cytosol] → ADP [cytosol] + estrone 3-sulfate [cytosol] + H+ [cytosol] + Pi [cytosol] | several | - | ABCA8 | - Closed in the default model.
MAR06133 | dehydroepiandrosterone sulfate [extracellular] + glutathionyl-leukotriene C4 [cytosol] + HCO3- [cytosol] → dehydroepiandrosterone sulfate [cytosol] + glutathionyl-leukotriene C4 [extracellular] + HCO3- [extracellular] | several | - | SLCO1B1 | 14579113, 11076396 Closed in the default model.
MAR07951 | dehydroepiandrosterone sulfate [cytosol] → dehydroepiandrosterone sulfate [endoplasmic reticulum] | several | - | - | - Closed in the default model.
Dhea Transport by ABCa11 | ATP [cytosol] + dehydroepiandrosterone sulfate [cytosol] + H2O [cytosol] → ADP [cytosol] + dehydroepiandrosterone sulfate [extracellular] + H+ [cytosol] + Pi [cytosol] | several | - | ABCC11 | - Closed in the default model.
MAR06134 | dehydroepiandrosterone sulfate [extracellular] + HCO3- [cytosol] + S-glutathionyl-2-4-dinitrobenzene [cytosol] → dehydroepiandrosterone sulfate [cytosol] + HCO3- [extracellular] + S-glutathionyl-2-4-dinitrobenzene [extracellular] | several | - | SLCO1B1 | 14579113, 11076396 Closed in the default model.
MAR06135 | dehydroepiandrosterone sulfate [extracellular] + HCO3- [cytosol] + S-glutathionyl-ethacrynic acid [cytosol] → dehydroepiandrosterone sulfate [cytosol] + HCO3- [extracellular] + S-glutathionyl-ethacrynic acid [extracellular] | several | - | SLCO1B1 | 14579113, 11076396 Closed in the default model.
MAR06249 | dehydroepiandrosterone sulfate [extracellular] → dehydroepiandrosterone sulfate [cytosol] | several | - | ABCC11 or SLCO2B1 | 12883891, 12856180, 11023036, 1554704, 18021224, 4553030, 793184, 8725559, 8781017, 12739169
MAR08847 | dehydroepiandrosterone sulfate [extracellular] + HCO3- [cytosol] → dehydroepiandrosterone sulfate [cytosol] + HCO3- [extracellular] | several | - | SLCO1A2 or SLCO1B3 or SLCO1B1 or SLCO2B1 | - Closed in the default model.
MAR06199 | glutathionyl-leukotriene C4 [cytosol] + HCO3- [cytosol] + prostaglandin F2alpha [extracellular] → glutathionyl-leukotriene C4 [extracellular] + HCO3- [extracellular] + prostaglandin F2alpha [cytosol] | several | - | SLCO1B1 | 14579113, 11076396 Closed in the default model.
Resistance-Nodulation-Cell Division (Rnd) Tcdb:2.A.60.1.14 | glutathionyl-leukotriene C4 [cytosol] + HCO3- [cytosol] + Chenodeoxycholate [extracellular] → glutathionyl-leukotriene C4 [extracellular] + HCO3- [extracellular] + Chenodeoxycholate [cytosol] | several | - | SLCO1A2 | 11076394, 11076396, 14579113
ATP-Binding Cassette (ABC) Tcdb:3.A.1.208.2 | ATP [cytosol] + H2O [cytosol] + Chenodeoxycholate [cytosol] → ADP [cytosol] + H+ [cytosol] + Pi [cytosol] + Chenodeoxycholate [extracellular] | several | - | ABCC2 | 14716480, 15209530, 15297262 Closed in the default model.
Glycoside-Pentoside-Hexuronide (Gph):Cation Symporter Tcdb:2.A.28.1.1 | 2 Na+ [extracellular] + Chenodeoxycholate [extracellular] → 2 Na+ [cytosol] + Chenodeoxycholate [cytosol] | several | - | SLC10A1 | 11076396, 11819755, 17404808, 6384004 Closed in the default model.
Facilitated Diffusion | Chenodeoxycholate [cytosol] → Chenodeoxycholate [endoplasmic reticulum] | several | - | - | 15975683 Closed in the default model.
Formation of Sulfochenodeoxycholate | PAPS + Chenodeoxycholate → H+ + PAP + sulfochenodeoxycholate | cytosol | - | SULT2A1 | 19131563, 16949895 Closed in the default model.
Resistance-Nodulation-Cell Division (Rnd) Tcdb:2.A.60.1.14 | HCO3- [cytosol] + S-glutathionyl-2-4-dinitrobenzene [cytosol] + Chenodeoxycholate [extracellular] → HCO3- [extracellular] + S-glutathionyl-2-4-dinitrobenzene [extracellular] + Chenodeoxycholate [cytosol] | several | - | SLCO1A2 | 11076394, 11076396, 14579113 Closed in the default model.
Resistance-Nodulation-Cell Division (Rnd) Tcdb:2.A.60.1.14 | HCO3- [cytosol] + S-glutathionyl-ethacrynic acid [cytosol] + Chenodeoxycholate [extracellular] → HCO3- [extracellular] + S-glutathionyl-ethacrynic acid [extracellular] + Chenodeoxycholate [cytosol] | several | - | SLCO1A2 | 11076394, 11076396, 14579113
MAR04865 | malate [cytosol] + Pi [mitochondria] → malate [mitochondria] + Pi [cytosol] | several | - | SLC25A10 | 14598172, 10585886, 4424886, 4441366, 5099217, 8329439 Closed in the default model.
MAR04867 | malate [cytosol] + sulfate [mitochondria] → malate [mitochondria] + sulfate [cytosol] | several | - | SLC25A10 | 14598172, 10585886, 4424886, 4441366, 5099217, 8329439 Closed in the default model.
MAR04868 | malate [cytosol] + sulfite [mitochondria] → malate [mitochondria] + sulfite [cytosol] | several | - | SLC25A10 | 14598172, 10585886, 4424886, 4441366, 5099217, 8329439 Closed in the default model.
MAR06522 | malate [cytosol] + thiosulfate [mitochondria] → malate [mitochondria] + thiosulfate [cytosol] | several | - | SLC25A10 | - Closed in the default model.
Transport of L-Malate | malate [extracellular] ⇌ malate [cytosol] | several | - | - | -
Transport by Oat1/Oat3 into Extracellular Space | AKG [cytosol] + 5-hydroxytryptophol [extracellular] ⇌ 5-hydroxytryptophol [cytosol] + AKG [extracellular] | several | - | SLC22A8 or SLC22A6 | 14737013
Transport of Glutarate, Extracellular, Antiport | AKG [extracellular] + Glutarate [cytosol] → AKG [cytosol] + Glutarate [extracellular] | several | - | SLC22A8 | - Closed in the default model.
Transport of L-2-Aminoadipate | L-2-aminoadipate [extracellular] ⇌ L-2-aminoadipate [cytosol] | several | - | - | -
MAR04977 | acetoacetate [cytosol] + H+ [cytosol] → acetoacetate [mitochondria] + H+ [mitochondria] | several | - | SLC16A1 | 12739169, 18305372 Closed in the default model.
Acetoacetate Intracellular Transport Unknown Mechanism | acetoacetate [cytosol] ⇌ acetoacetate [peroxisome] | several | 2.3.1.16 | - | -
MAR05016 | (R)-3-hydroxybutanoate [cytosol] + H+ [cytosol] → (R)-3-hydroxybutanoate [mitochondria] + H+ [mitochondria] | several | - | SLC16A1 | 12739169, 18305372 Closed in the default model.
MAR05015 | (R)-3-hydroxybutanoate [mitochondria] + H+ [inner mitochondria] → (R)-3-hydroxybutanoate [cytosol] + H+ [mitochondria] | several | - | - | -
Folate Transport by OATP | folate [extracellular] + HCO3- [cytosol] → folate [cytosol] + HCO3- [extracellular] | several | - | SLCO1A2 or SLCO1B1 | - Closed in the default model.
MAR07685 | hydroxide [extracellular] + THF [cytosol] ⇌ hydroxide [cytosol] + THF [extracellular] | several | - | SLC19A1 | 9602167
MAR07686 | hydroxide [cytosol] + thiamin-P [extracellular] ⇌ hydroxide [extracellular] + thiamin-P [cytosol] | several | - | SLC19A1 | 9602167
MAR07687 | 3 hydroxide [extracellular] + thiamin-PPP [cytosol] → 3 hydroxide [cytosol] + thiamin-PPP [extracellular] | several | - | SLC19A1 | 9602167
MAR08745 | hydroxide [cytosol] + thiamin-P [mitochondria] → hydroxide [mitochondria] + thiamin-P [cytosol] | several | - | - | - Closed in the default model.
Thiamine Monophosphate Transport in via Anion Antiport | H2O [cytosol] + thiamin-P [extracellular] ⇌ H2O [extracellular] + thiamin-P [cytosol] | several | - | SLC19A1 | 10542220, 14770311
Thiamine Monophosphate Transport, Mitochondrial | H2O [mitochondria] + thiamin-P [cytosol] ⇌ H2O [cytosol] + thiamin-P [mitochondria] | several | - | - | 12014993, 9755848
Hydroxyprogesterone Transport, Antiport | 20alpha-hydroxy-4-pregnen-3-one [extracellular] + hydroxide [cytosol] ⇌ 20alpha-hydroxy-4-pregnen-3-one [cytosol] + hydroxide [extracellular] | several | - | SLC19A1 | 17687501
MAR07977 | 20alpha-hydroxy-4-pregnen-3-one [cytosol] ⇌ 20alpha-hydroxy-4-pregnen-3-one [extracellular] | several | - | - | -
Hydroxyprogesterone Transport, Active | 20alpha-hydroxy-4-pregnen-3-one [extracellular] + ATP [cytosol] + H2O [cytosol] + Na+ [extracellular] → 20alpha-hydroxy-4-pregnen-3-one [cytosol] + ADP [cytosol] + H+ [cytosol] + Na+ [cytosol] + Pi [cytosol] | several | - | - | 14980004 Closed in the default model.
Transport of Trans-4-Coumarate, Extracellular | 4-coumarate [cytosol] + hydroxide [extracellular] ⇌ hydroxide [cytosol] + 4-coumarate [extracellular] | several | - | SLC22A11 | 21538853, 17229912
Transport by Rfc into Extracellular Space | hydroxide [cytosol] + 5,10-methylene-THF [extracellular] ⇌ 5,10-methylene-THF [cytosol] + hydroxide [extracellular] | several | - | SLC19A1 | 12852262
MAR03950 | 5,10-methylene-THF [cytosol] ⇌ 5,10-methylene-THF [mitochondria] | several | - | - | -
Transport by ABCa11 into Extracellular Space | 5,10-methylene-THF [cytosol] + ATP [cytosol] + H2O [cytosol] → ADP [cytosol] + H+ [cytosol] + Pi [cytosol] + 5,10-methylene-THF [extracellular] | several | - | ABCB4 or ABCC2 or ABCC1 or ABCC5 or ABCG2 or ABCC11 or ABCC4 | 21568705 Closed in the default model.
Transport by Pcet into Extracellular Space | H+ [extracellular] + 5,10-methylene-THF [extracellular] → 5,10-methylene-THF [cytosol] + H+ [cytosol] | several | - | SLC46A1 | 24653705, 23609145
Transport by Folr into Extracellular Space | 5,10-methylene-THF [extracellular] → 5,10-methylene-THF [cytosol] | several | 3.6.3.44 | FOLR1 or FOLR3 or FOLR2 | 21568705 Closed in the default model.
Tetrahydrofolate Transport via Anion Antiport | H2O [cytosol] + THF [extracellular] ⇌ H2O [extracellular] + THF [cytosol] | several | - | SLC19A1 | 11375437, 14770311
MAR03952 | THF [cytosol] ⇌ THF [mitochondria] | several | - | - | -
MAR08134 | THF [cytosol] ⇌ THF [lysosome] | several | - | - | -
MAR06524 | chloride [extracellular] + Na+ [extracellular] → chloride [cytosol] + Na+ [cytosol] | several | - | SLC12A3 | - Closed in the default model.
MAR06525 | chloride [extracellular] + HCO3- [cytosol] → chloride [cytosol] + HCO3- [extracellular] | several | - | SLC4A1 or CELSR3 or SLC26A4 or SLC26A3 or SLC4A9 or SLC4A3 or SLC4A2 | - Closed in the default model.
MAR06526 | 2 chloride [extracellular] + Na+ [extracellular] + NH4+ [extracellular] → 2 chloride [cytosol] + Na+ [cytosol] + NH4+ [cytosol] | several | - | SLC12A2 or SLC12A1 | -
MAR06527 | chloride [extracellular] + NH4+ [extracellular] → chloride [cytosol] + NH4+ [cytosol] | several | - | SLC12A7 or SLC12A4 or SLC12A6 | - Closed in the default model.
MAR06532 | 2 chloride [extracellular] + HCO3- [cytosol] → 2 chloride [cytosol] + HCO3- [extracellular] | several | - | SLC4A8 or SLC4A10 or SLC26A6 | - Closed in the default model.
MAR06534 | chloride [extracellular] + 2 HCO3- [cytosol] → chloride [cytosol] + 2 HCO3- [extracellular] | several | - | SLC26A8 or SLC26A7 or SLC26A2 or SLC26A9 | - Closed in the default model.
MAR08671 | chloride [extracellular] + 2 iodide [cytosol] → chloride [cytosol] + 2 iodide [extracellular] | several | - | SLC26A4 | - Closed in the default model.
MAR06989 | iodide [extracellular] + Na+ [extracellular] → iodide [cytosol] + Na+ [cytosol] | several | - | SLC5A5 | - Closed in the default model.
MAR07739 | iodide [cytosol] → iodide [extracellular] | several | - | SLC5A8 | - Closed in the default model.
MAR08924 | iodide [extracellular] + 2 Na+ [extracellular] → iodide [cytosol] + 2 Na+ [cytosol] | several | - | SLC5A5 | - Closed in the default model.
MAR06990 | iodide [cytosol] ⇌ iodide [endoplasmic reticulum] | several | - | - | -
MAR09591 | alanine [extracellular] + chloride [extracellular] + 2 Na+ [extracellular] → alanine [cytosol] + chloride [cytosol] + 2 Na+ [cytosol] | several | - | SLC6A9 or SLC6A14 | - Closed in the default model.
MAR05458 | alanine [cytosol] + glycine [extracellular] → alanine [extracellular] + glycine [cytosol] | several | - | SLC7A5 or SLC7A10 or SLC3A2 | 14770309, 14770310 Closed in the default model.
MAR05077 | alanine [extracellular] → alanine [cytosol] | several | - | (SLC7A8 and SLC3A2) or SLC7A2 or SLC7A5 or SLC36A1 or SLC7A10 or SLC7A1 or SLC43A1 or SLC7A7 or SLC7A3 or SLC43A2 | 12930836, 16288981, 911815, 10049700, 10574970, 11389679, 11557028, 11564694, 12824232, 14574404 Closed in the default model.
MAR05473 | alanine [cytosol] + glutamine [extracellular] → alanine [extracellular] + glutamine [cytosol] | several | - | SLC7A5 or SLC7A10 or SLC3A2 | 14770309, 14770310 Closed in the default model.
MAR05305 | alanine [extracellular] + Na+ [extracellular] → alanine [cytosol] + Na+ [cytosol] | several | - | SLC7A2 or SLC6A15 or SLC1A5 or SLC38A1 or SLC1A4 or SLC38A2 or SLC38A4 or SLC7A1 or SLC7A3 or SLC6A19 or SLC6A14 | 12845534, 10823827, 11452978, 15632147 Closed in the default model.
MAR05474 | alanine [cytosol] + serine [extracellular] ⇌ alanine [extracellular] + serine [cytosol] | several | - | SLC7A5 | 14770309, 14770310
MAR05307 | alanine [extracellular] + H+ [cytosol] + 2 Na+ [extracellular] → alanine [cytosol] + H+ [extracellular] + 2 Na+ [cytosol] | several | - | SLC38A5 or SLC38A3 | - Closed in the default model.
MAR05475 | alanine [cytosol] + methionine [extracellular] ⇌ alanine [extracellular] + methionine [cytosol] | several | - | SLC7A5 | 14770309, 14770310
MAR05476 | alanine [cytosol] + tryptophan [extracellular] ⇌ alanine [extracellular] + tryptophan [cytosol] | several | - | SLC7A5 | 14770309, 14770310
MAR05477 | alanine [cytosol] + phenylalanine [extracellular] ⇌ alanine [extracellular] + phenylalanine [cytosol] | several | - | SLC7A5 | 14770309, 14770310
MAR05478 | alanine [cytosol] + tyrosine [extracellular] ⇌ alanine [extracellular] + tyrosine [cytosol] | several | - | SLC7A5 | 14770309, 14770310
MAR05479 | alanine [cytosol] + cysteine [extracellular] ⇌ alanine [extracellular] + cysteine [cytosol] | several | - | SLC7A5 | 14770309, 14770310
MAR05480 | alanine [cytosol] + leucine [extracellular] ⇌ alanine [extracellular] + leucine [cytosol] | several | - | SLC7A5 | 14770309, 14770310
MAR05481 | alanine [cytosol] + proline [extracellular] ⇌ alanine [extracellular] + proline [cytosol] | several | - | SLC7A5 | 14770309, 14770310
MAR05482 | alanine [cytosol] + asparagine [extracellular] ⇌ alanine [extracellular] + asparagine [cytosol] | several | - | SLC7A5 | 14770309, 14770310
MAR05483 | alanine [cytosol] + valine [extracellular] ⇌ alanine [extracellular] + valine [cytosol] | several | - | SLC7A5 | 14770309, 14770310
MAR05484 | alanine [cytosol] + threonine [extracellular] ⇌ alanine [extracellular] + threonine [cytosol] | several | - | SLC7A5 | 14770309, 14770310
MAR05485 | alanine [cytosol] + homoserine [extracellular] ⇌ alanine [extracellular] + homoserine [cytosol] | several | - | SLC7A5 | 14770309, 14770310
MAR05486 | alanine [cytosol] + isoleucine [extracellular] ⇌ alanine [extracellular] + isoleucine [cytosol] | several | - | SLC7A5 | 14770309, 14770310
MAR05602 | alanine [extracellular] + glycine [cytosol] + Na+ [extracellular] → alanine [cytosol] + glycine [extracellular] + Na+ [cytosol] | several | - | SLC7A6 or SLC7A5 | 14770309, 14770310
MAR05587 | alanine [cytosol] + glycine [extracellular] + Na+ [extracellular] → alanine [extracellular] + glycine [cytosol] + Na+ [cytosol] | several | - | SLC7A6 or SLC7A5 | 14770309, 14770310
MAR05603 | alanine [extracellular] + glutamine [cytosol] + Na+ [extracellular] → alanine [cytosol] + glutamine [extracellular] + Na+ [cytosol] | several | - | SLC7A6 or SLC1A5 | 14770309, 14770310
MAR05618 | alanine [cytosol] + glutamine [extracellular] + Na+ [extracellular] → alanine [extracellular] + glutamine [cytosol] + Na+ [cytosol] | several | - | SLC7A6 or SLC1A5 | 14770309, 14770310
MAR05604 | alanine [extracellular] + Na+ [extracellular] + serine [cytosol] → alanine [cytosol] + Na+ [cytosol] + serine [extracellular] | several | - | SLC7A6 or SLC1A5 or SLC1A4 | 14770309, 14770310
MAR05633 | alanine [cytosol] + Na+ [extracellular] + serine [extracellular] → alanine [extracellular] + Na+ [cytosol] + serine [cytosol] | several | - | SLC7A6 or SLC1A5 or SLC1A4 | 14770309, 14770310
MAR05605 | alanine [extracellular] + methionine [cytosol] + Na+ [extracellular] → alanine [cytosol] + methionine [extracellular] + Na+ [cytosol] | several | - | SLC7A6 or SLC7A5 | 14770309, 14770310
MAR05648 | alanine [cytosol] + methionine [extracellular] + Na+ [extracellular] → alanine [extracellular] + methionine [cytosol] + Na+ [cytosol] | several | - | SLC7A6 or SLC7A5 | 14770309, 14770310
MAR05606 | alanine [extracellular] + Na+ [extracellular] + tryptophan [cytosol] → alanine [cytosol] + Na+ [cytosol] + tryptophan [extracellular] | several | - | SLC7A6 or SLC7A5 | 14770309, 14770310
MAR05663 | alanine [cytosol] + Na+ [extracellular] + tryptophan [extracellular] → alanine [extracellular] + Na+ [cytosol] + tryptophan [cytosol] | several | - | SLC7A6 or SLC7A5 | 14770309, 14770310
MAR05607 | alanine [extracellular] + Na+ [extracellular] + phenylalanine [cytosol] → alanine [cytosol] + Na+ [cytosol] + phenylalanine [extracellular] | several | - | SLC7A6 or SLC7A5 | 14770309, 14770310
MAR05678 | alanine [cytosol] + Na+ [extracellular] + phenylalanine [extracellular] → alanine [extracellular] + Na+ [cytosol] + phenylalanine [cytosol] | several | - | SLC7A6 | 14770309, 14770310 Closed in the default model.
MAR05608 | alanine [extracellular] + Na+ [extracellular] + tyrosine [cytosol] → alanine [cytosol] + Na+ [cytosol] + tyrosine [extracellular] | several | - | SLC7A6 or SLC7A5 | 14770309, 14770310
MAR05693 | alanine [cytosol] + Na+ [extracellular] + tyrosine [extracellular] → alanine [extracellular] + Na+ [cytosol] + tyrosine [cytosol] | several | - | SLC7A6 | 14770309, 14770310 Closed in the default model.
MAR05609 | alanine [extracellular] + cysteine [cytosol] + Na+ [extracellular] → alanine [cytosol] + cysteine [extracellular] + Na+ [cytosol] | several | - | SLC7A6 or SLC1A5 or SLC1A4 | 14770309, 14770310
MAR05708 | alanine [cytosol] + cysteine [extracellular] + Na+ [extracellular] → alanine [extracellular] + cysteine [cytosol] + Na+ [cytosol] | several | - | SLC7A6 or SLC1A5 or SLC1A4 | 14770309, 14770310
MAR05610 | alanine [extracellular] + leucine [cytosol] + Na+ [extracellular] → alanine [cytosol] + leucine [extracellular] + Na+ [cytosol] | several | - | SLC7A6 or SLC7A5 | 14770309, 14770310
MAR05723 | alanine [cytosol] + leucine [extracellular] + Na+ [extracellular] → alanine [extracellular] + leucine [cytosol] + Na+ [cytosol] | several | - | SLC7A6 | 14770309, 14770310 Closed in the default model.
MAR05611 | alanine [extracellular] + Na+ [extracellular] + proline [cytosol] → alanine [cytosol] + Na+ [cytosol] + proline [extracellular] | several | - | SLC7A6 or SLC7A5 | 14770309, 14770310
MAR05738 | alanine [cytosol] + Na+ [extracellular] + proline [extracellular] → alanine [extracellular] + Na+ [cytosol] + proline [cytosol] | several | - | SLC7A6 | 14770309, 14770310 Closed in the default model.
MAR05612 | alanine [extracellular] + asparagine [cytosol] + Na+ [extracellular] → alanine [cytosol] + asparagine [extracellular] + Na+ [cytosol] | several | - | SLC7A6 or SLC1A5 | 14770309, 14770310
MAR05753 | alanine [cytosol] + asparagine [extracellular] + Na+ [extracellular] → alanine [extracellular] + asparagine [cytosol] + Na+ [cytosol] | several | - | SLC7A6 or SLC1A5 | 14770309, 14770310
MAR05613 | alanine [extracellular] + Na+ [extracellular] + valine [cytosol] → alanine [cytosol] + Na+ [cytosol] + valine [extracellular] | several | - | SLC7A6 or SLC7A5 | 14770309, 14770310
MAR05768 | alanine [cytosol] + Na+ [extracellular] + valine [extracellular] → alanine [extracellular] + Na+ [cytosol] + valine [cytosol] | several | - | SLC7A6 | 14770309, 14770310 Closed in the default model.
MAR05614 | alanine [extracellular] + Na+ [extracellular] + threonine [cytosol] → alanine [cytosol] + Na+ [cytosol] + threonine [extracellular] | several | - | SLC7A6 or SLC1A5 or SLC1A4 | 14770309, 14770310
MAR05783 | alanine [cytosol] + Na+ [extracellular] + threonine [extracellular] → alanine [extracellular] + Na+ [cytosol] + threonine [cytosol] | several | - | SLC7A6 or SLC1A5 or SLC1A4 | 14770309, 14770310
MAR05615 | alanine [extracellular] + homoserine [cytosol] + Na+ [extracellular] → alanine [cytosol] + homoserine [extracellular] + Na+ [cytosol] | several | - | SLC7A6 or SLC7A5 | 14770309, 14770310
MAR05798 | alanine [cytosol] + homoserine [extracellular] + Na+ [extracellular] → alanine [extracellular] + homoserine [cytosol] + Na+ [cytosol] | several | - | SLC7A6 | 14770309, 14770310 Closed in the default model.
MAR05616 | alanine [extracellular] + isoleucine [cytosol] + Na+ [extracellular] → alanine [cytosol] + isoleucine [extracellular] + Na+ [cytosol] | several | - | SLC7A6 or SLC7A5 | 14770309, 14770310
MAR05813 | alanine [cytosol] + isoleucine [extracellular] + Na+ [extracellular] → alanine [extracellular] + isoleucine [cytosol] + Na+ [cytosol] | several | - | SLC7A6 | 14770309, 14770310 Closed in the default model.
MAR05832 | alanine [extracellular] + lysine [cytosol] + Na+ [extracellular] → alanine [cytosol] + lysine [extracellular] + Na+ [cytosol] | several | - | SLC7A6 | 14770309, 14770310 Closed in the default model.
MAR05908 | alanine [cytosol] + lysine [extracellular] → alanine [extracellular] + lysine [cytosol] | several | - | SLC7A9 and SLC7A6 and SLC3A1 | 14770309, 14770310 Closed in the default model.
MAR05833 | alanine [extracellular] + arginine [cytosol] + Na+ [extracellular] → alanine [cytosol] + arginine [extracellular] + Na+ [cytosol] | several | - | SLC7A6 | 14770309, 14770310 Closed in the default model.
MAR05924 | alanine [cytosol] + arginine [extracellular] → alanine [extracellular] + arginine [cytosol] | several | - | SLC7A9 and SLC7A6 and SLC3A1 | 14770309, 14770310 Closed in the default model.
MAR05834 | alanine [extracellular] + Na+ [extracellular] + ornithine [cytosol] → alanine [cytosol] + Na+ [cytosol] + ornithine [extracellular] | several | - | SLC7A6 | 14770309, 14770310 Closed in the default model.
MAR05940 | alanine [cytosol] + ornithine [extracellular] → alanine [extracellular] + ornithine [cytosol] | several | - | SLC7A9 and SLC7A6 and SLC3A1 | 14770309, 14770310 Closed in the default model.
MAR05835 | alanine [extracellular] + histidine [cytosol] + Na+ [extracellular] → alanine [cytosol] + histidine [extracellular] + Na+ [cytosol] | several | - | SLC7A6 | 14770309, 14770310 Closed in the default model.
MAR05956 | alanine [cytosol] + histidine [extracellular] → alanine [extracellular] + histidine [cytosol] | several | - | SLC7A9 and SLC7A6 and SLC3A1 | 14770309, 14770310 Closed in the default model.
MAR05836 | alanine [extracellular] + citrulline [cytosol] + Na+ [extracellular] → alanine [cytosol] + citrulline [extracellular] + Na+ [cytosol] | several | - | SLC7A6 | 14770309, 14770310 Closed in the default model.
MAR05972 | alanine [cytosol] + citrulline [extracellular] → alanine [extracellular] + citrulline [cytosol] | several | - | SLC7A9 and SLC7A6 and SLC3A1 | 14770309, 14770310 Closed in the default model.
MAR06372 | alanine [extracellular] + H+ [extracellular] → alanine [cytosol] + H+ [cytosol] | several | - | SLC36A1 or SLC36A4 or SLC36A3 or SLC36A2 | 12748860 Closed in the default model.
MAR05113 | alanine [cytosol] → alanine [mitochondria] | several | - | SFXN1 | 30442778
MAR04790 | alanine [cytosol] → alanine [peroxisome] | several | - | - | - Closed in the default model.
L-Alanine Reversible Transport via Proton Symport, Lysosomal | alanine [lysosome] + H+ [lysosome] ⇌ alanine [cytosol] + H+ [cytosol] | several | - | SLC36A1 | 11390972, 11959859
Transport of L-Cystine in Exchange of L-Alanine by B0, +At Transporter | alanine [cytosol] + cystine [extracellular] → alanine [extracellular] + cystine [cytosol] | several | - | SLC7A9 and SLC3A1 | 10958334, 19184091, 18195088, 11546643 Closed in the default model.
MAR09605 | alanine [extracellular] + H+ [cytosol] + Na+ [extracellular] → alanine [cytosol] + H+ [extracellular] + Na+ [cytosol] | several | - | SLC38A5 | -
Transport of Alanine by Y+Lat1 Or Y+Lat2 with Symporter of H | alanine [extracellular] + arginine [cytosol] + H+ [extracellular] → alanine [cytosol] + arginine [extracellular] + H+ [cytosol] | several | - | (SLC7A6 and SLC3A2) or (SLC7A7 and SLC3A2) | 11546643, 18195088
MAR05068 | arginine [extracellular] → arginine [cytosol] | several | - | SLC7A2 or SLC38A4 or SLC7A1 or SLC7A3 | 17466261, 7718542, 10049700, 10072483, 10391915, 10574970, 11004451, 11311135, 11389679, 11557028, 11564694, 11742812, 11827462, 12117417, 12824232, 14574404, 14770310, 7690540, 9751058, 9759917, 12883891, 16288981, 1904693, 4424190, 6432599, 9868191, 15465786, 16082501 Closed in the default model.
MAR05578 | arginine [cytosol] + lysine [extracellular] ⇌ arginine [extracellular] + lysine [cytosol] | several | - | SLC7A6 or SLC7A5 or SLC3A2 | 14770309, 14770310
MAR05582 | arginine [cytosol] + ornithine [extracellular] ⇌ arginine [extracellular] + ornithine [cytosol] | several | - | SLC7A6 or SLC7A5 | 14770309, 14770310
MAR05583 | arginine [cytosol] + histidine [extracellular] ⇌ arginine [extracellular] + histidine [cytosol] | several | - | SLC7A6 or SLC7A5 | 14770309, 14770310
MAR05584 | arginine [cytosol] + citrulline [extracellular] ⇌ arginine [extracellular] + citrulline [cytosol] | several | - | SLC7A6 or SLC7A5 | 14770309, 14770310
MAR05923 | arginine [extracellular] + glycine [cytosol] → arginine [cytosol] + glycine [extracellular] | several | - | SLC7A9 and SLC7A6 and SLC3A1 | 14770309, 14770310 Closed in the default model.